kbase_com (YunliEricHsieh/IMIC): Reactions with no subsystem (part 30 of 55)
Organism: an organism or community that the file does not name
17801 reactions and 8710 genes.

reaction | equation | compartment | EC | gene rule | PMID
MNXR146793_c5 | MNXM1024 + MNXM3480 -> MNXM256 + MNXM735017 | cytosol_5 | - | HLX47_RS10970 | -
MNXR142260_c5_r | MNXM256 + MNXM740145 -> MNXM1024 + MNXM739354 | cytosol_5 | - | HLX47_RS11825 | -
MNXR100066_c5_r | MNXM1 + MNXM10 + MNXM1024 -> MNXM8 + MNXM1277 | cytosol_5 | - | HLX47_RS09125 | -
MNXR153363_c5 | MNXM1277 + MNXM1104531 -> MNXM727276 + MNXM740145 | cytosol_5 | - | HLX47_RS08210 | -
MNXR134819_c5 | MNXM3 + MNXM727276 + MNXM4587 -> MNXM11 + MNXM728294 + MNXM5742 | cytosol_5 | - | HLX47_RS08750 | -
MNXR190613_c5_r | MNXM728294 + MNXM737340 -> MNXM1103622 | cytosol_5 | - | HLX47_RS11625 or (HLX47_RS09560 and HLX47_RS05240) | -
MNXR190613_c5 | MNXM1103622 -> MNXM728294 + MNXM737340 | cytosol_5 | - | HLX47_RS06815 and HLX47_RS06235 and HLX47_RS03720 and HLX47_RS12765 and HLX47_RS01900 and HLX47_RS09820 and HLX47_RS06170 | -
MNXR142232_c5_r | MNXM1 + MNXM728294 + MNXM96075 -> MNXM1104306 + MNXM729239 | cytosol_5 | - | HLX47_RS00210 and HLX47_RS08100 and HLX47_RS11305 | -
MNXR142232_c5 | MNXM1104306 + MNXM729239 -> MNXM1 + MNXM728294 + MNXM96075 | cytosol_5 | - | HLX47_RS05565 or (HLX47_RS02585 and HLX47_RS05565) | -
MNXR192048_c5 | MNXM1 + MNXM741299 -> H2O + MNXM1108290 | cytosol_5 | - | HLX47_RS02590 or HLX47_RS02580 | -
MNXR192048_c5_r | H2O + MNXM1108290 -> MNXM1 + MNXM741299 | cytosol_5 | - | (HLX47_RS01355 and HLX47_RS06245) or HLX47_RS06935 | -
MNXR152294_c5 | MNXM1 + MNXM738702 + MNXM730235 -> MNXM5 + MNXM1106144 | cytosol_5 | - | HLX47_RS12265 | -
MNXR152294_c5_r | MNXM5 + MNXM1106144 -> MNXM1 + MNXM738702 + MNXM730235 | cytosol_5 | - | HLX47_RS01445 | -
MNXR144963_c5 | MNXM1 + MNXM29 + MNXM741253 -> MNXM13 + MNXM740461 | cytosol_5 | - | HLX47_RS00210 and HLX47_RS08100 and HLX47_RS11305 | -
MNXR102180_c5 | MNXM1 + MNXM1602 -> MNXM13 + MNXM404 | cytosol_5 | - | HLX47_RS08330 | -
MNXR191144_c5_r | MNXM1 + MNXM10 + MNXM729302 + MNXM404 -> H2O + MNXM8 + MNXM1106761 | cytosol_5 | - | HLX47_RS07695 and HLX47_RS07700 | -
MNXR191144_c5 | H2O + MNXM8 + MNXM1106761 -> MNXM1 + MNXM10 + MNXM729302 + MNXM404 | cytosol_5 | - | HLX47_RS12450 | -
MNXR190509_c5_r | MNXM1 + MNXM1104266 + MNXM10 -> MNXM727276 + MNXM8 + MNXM75 | cytosol_5 | - | HLX47_RS04545 and HLX47_RS05745 | -
MNXR136034_c5 | MNXM3 + MNXM727276 + MNXM900 -> MNXM11 + MNXM728294 + MNXM56353 | cytosol_5 | - | HLX47_RS04455 and HLX47_RS05905 | -
MNXR189036_c5 | MNXM727276 + MNXM1103578 -> MNXM1 + MNXM728294 + MNXM1106156 | cytosol_5 | - | HLX47_RS12145 | -
MNXR188621_c5_r | MNXM5 + MNXM1106156 -> MNXM738702 + MNXM1104673 | cytosol_5 | - | HLX47_RS10685 | -
MNXR188621_c5 | MNXM738702 + MNXM1104673 -> MNXM5 + MNXM1106156 | cytosol_5 | - | HLX47_RS11380 | -
MNXR188296_c5 | MNXM5 + MNXM1202 -> MNXM1 + MNXM738702 + MNXM1105131 | cytosol_5 | - | HLX47_RS08805 | -
MNXR188296_c5_r | MNXM1 + MNXM738702 + MNXM1105131 -> MNXM5 + MNXM1202 | cytosol_5 | - | HLX47_RS04250 | -
MNXR190908_c5 | MNXM1202 -> H2O + MNXM1103447 | cytosol_5 | - | HLX47_RS09380 and HLX47_RS09225 and HLX47_RS09230 | -
MNXR189125_c5_r | MNXM1 + MNXM10 + MNXM729302 + MNXM1103447 -> H2O + MNXM8 + MNXM728337 | cytosol_5 | - | HLX47_RS08100 and HLX47_RS11305 and HLX47_RS00210 | -
MNXR189125_c5 | H2O + MNXM8 + MNXM728337 -> MNXM1 + MNXM10 + MNXM729302 + MNXM1103447 | cytosol_5 | - | HLX47_RS10145 or HLX47_RS05850 or HLX47_RS05850 or HLX47_RS05850 | -
MNXR101439_c5_r | MNXM1 + MNXM10 + MNXM46 -> MNXM8 + MNXM1107192 | cytosol_5 | - | HLX47_RS08830 | -
MNXR101441_c5 | MNXM1107192 + MNXM509 -> MNXM46 + MNXM223 | cytosol_5 | - | HLX47_RS10145 or (HLX47_RS09260 and HLX47_RS02375) or HLX47_RS09260 or (HLX47_RS09070 and HLX47_RS05805 and HLX47_RS05810) or HLX47_RS10150 or HLX47_RS09260 | -
MNXR192556_c5_r | MNXM46 + MNXM741173 -> MNXM1108206 + MNXM20 | cytosol_5 | - | HLX47_RS02380 | -
MNXR96085_c5 | MNXM1108206 + MNXM3 -> MNXM40333 + MNXM1177 | cytosol_5 | - | HLX47_RS00210 and HLX47_RS08100 and HLX47_RS11305 | -
MNXR96085_c5_r | MNXM40333 + MNXM1177 -> MNXM1108206 + MNXM3 | cytosol_5 | - | HLX47_RS00510 | -
MNXR192576_c5 | MNXM1108206 + MNXM3 + MNXM737371 -> MNXM1 + MNXM9 + MNXM40333 + MNXM1104647 | cytosol_5 | - | (HLX47_RS09015 and HLX47_RS02385 and HLX47_RS01980) or HLX47_RS11085 | -
MNXR189171_c5 | MNXM1104647 -> MNXM1 + MNXM737340 + MNXM1103365 | cytosol_5 | - | HLX47_RS00690 | -
MNXR189171_c5_r | MNXM1 + MNXM737340 + MNXM1103365 -> MNXM1104647 | cytosol_5 | - | HLX47_RS11560 or HLX47_RS02845 or HLX47_RS10785 | -
MNXR97207_c5 | MNXM1 + H2O + MNXM704 -> MNXM729302 + MNXM492 | cytosol_5 | - | HLX47_RS07575 | -
MNXR97817_c5 | MNXM3 + MNXM492 -> MNXM1 + MNXM40333 + MNXM234 | cytosol_5 | - | HLX47_RS02230 | -
MNXR96117_c5 | MNXM1 + MNXM3 + MNXM432 -> MNXM40333 + MNXM735047 | cytosol_5 | - | HLX47_RS05685 | -
MNXR191953_c5_r | MNXM1 + MNXM40333 + MNXM1105858 -> MNXM3 + MNXM1137670 | cytosol_5 | - | HLX47_RS10310 | -
MNXR146755_c5 | MNXM1137670 -> MNXM729613 | cytosol_5 | - | HLX47_RS12140 | -
MNXR106668_c5 | MNXM3 + MNXM729613 -> MNXM1 + MNXM40333 + MNXM1107898 | cytosol_5 | - | HLX47_RS02015 and HLX47_RS02020 | -
MNXR191977_c5_r | MNXM1107898 -> MNXM1105857 | cytosol_5 | - | HLX47_RS07445 | -
MNXR191977_c5 | MNXM1105857 -> MNXM1107898 | cytosol_5 | - | HLX47_RS00070 and HLX47_RS00065 and HLX47_RS05835 | -
MNXR145703_c5 | MNXM1105857 -> MNXM1106057 | cytosol_5 | - | HLX47_RS02220 | -
MNXR145703_c5_r | MNXM1106057 -> MNXM1105857 | cytosol_5 | - | HLX47_RS04065 | -
MNXR135826_c5 | 2 MNXM1 + MNXM66 + MNXM1469 -> MNXM740696 + MNXM91053 | cytosol_5 | - | HLX47_RS10220 and HLX47_RS10215 and HLX47_RS10225 | -
MNXR152849_c5 | MNXM1104266 + MNXM740696 -> MNXM727276 + MNXM727677 | cytosol_5 | - | HLX47_RS00560 | -
MNXR190484_c5 | MNXM3 + MNXM727276 + MNXM729595 -> MNXM1 + MNXM11 + MNXM728294 + MNXM1103802 | cytosol_5 | - | HLX47_RS11675 | -
MNXR188565_c5_r | MNXM25 + MNXM1103802 -> MNXM1104774 + MNXM729595 | cytosol_5 | - | HLX47_RS02560 | -
MNXR96232_c5_r | MNXM1 + MNXM10 + MNXM729595 -> MNXM8 + MNXM1104965 | cytosol_5 | - | HLX47_RS11560 or HLX47_RS02845 or HLX47_RS10785 | -
MNXR96232_c5 | MNXM8 + MNXM1104965 -> MNXM1 + MNXM10 + MNXM729595 | cytosol_5 | - | HLX47_RS12595 | -
MNXR101040_c5_r | MNXM1 + MNXM10 + MNXM23 -> MNXM8 + MNXM731835 | cytosol_5 | - | HLX47_RS10950 | -
MNXR101273_c5 | MNXM232 + MNXM731835 -> MNXM191 + MNXM23 | cytosol_5 | - | HLX47_RS12660 | -
MNXR188179_c5 | MNXM23 + MNXM1103553 -> MNXM1 + MNXM73 + MNXM1103285 | cytosol_5 | - | HLX47_RS09670 and HLX47_RS09665 | -
MNXR146087_c5 | MNXM1 + MNXM3 + MNXM738283 -> MNXM40333 + MNXM733934 | cytosol_5 | - | (HLX47_RS09255 and HLX47_RS09250) or HLX47_RS09115 | -
MNXR101882_c5_r | MNXM1 + MNXM40333 + MNXM5 -> MNXM3 + MNXM8 | cytosol_5 | - | HLX47_RS11655 or HLX47_RS11655 | -
MNXR100390_c5 | MNXM3 + MNXM341 -> MNXM1 + MNXM40333 + MNXM734080 | cytosol_5 | - | HLX47_RS02575 | -
MNXR146406_c5 | MNXM1 + MNXM20 + MNXM799 -> MNXM13 + MNXM730932 | cytosol_5 | - | HLX47_RS06065 or HLX47_RS10265 | -
MNXR150169_c5 | MNXM730932 -> MNXM727528 + MNXM23 | cytosol_5 | - | HLX47_RS06455 | -
MNXR95497_c5 | MNXM23 + MNXM1692 -> MNXM1105732 + MNXM803 | cytosol_5 | - | HLX47_RS01450 | -
MNXR95693_c5 | MNXM1105732 -> MNXM1105731 | cytosol_5 | - | HLX47_RS06445 | -
MNXR136313_c5 | 24 MNXM3 + 24 MNXM1105731 + MNXM5827 -> 50 MNXM1 + 24 MNXM11 + 24 MNXM728294 + MNXM8892 | cytosol_5 | - | HLX47_RS05345 and HLX47_RS09965 and HLX47_RS11100 | -
MNXR110946_c5 | MNXM1 + MNXM726805 -> H2O + MNXM1091615 | cytosol_5 | - | HLX47_RS08805 | -
MNXR147683_c5 | MNXM1 + MNXM25 + MNXM729663 -> MNXM738068 + MNXM820 | cytosol_5 | - | HLX47_RS11930 | -
MNXR103120_c5 | MNXM3 + MNXM735771 + MNXM738068 -> 2 MNXM1 + MNXM11 + MNXM728294 + MNXM730898 | cytosol_5 | - | HLX47_RS12810 or HLX47_RS12825 | -
MNXR146433_c5 | 2 MNXM1 + MNXM1104857 -> MNXM740871 + MNXM726711 | cytosol_5 | - | HLX47_RS04095 or HLX47_RS09060 | -
MNXR106384_c5 | MNXM1 + MNXM8 + 2 MNXM726711 -> MNXM10 + 2 MNXM726712 | cytosol_5 | - | - | -
MNXR99876_c5_r | MNXM1 + MNXM77 + MNXM10 -> MNXM8 + MNXM66 | cytosol_5 | - | HLX47_RS02170 | -
MNXR145989_c5 | MNXM66 + MNXM734067 -> MNXM1103302 + MNXM734046 | cytosol_5 | - | HLX47_RS03225 | -
MNXR136288_c5_r | 24 MNXM1 + 24 MNXM1103302 + MNXM5792 -> 24 MNXM740148 + MNXM6242 | cytosol_5 | - | HLX47_RS07730 | -
MNXR136288_c5 | 24 MNXM740148 + MNXM6242 -> 24 MNXM1 + 24 MNXM1103302 + MNXM5792 | cytosol_5 | - | HLX47_RS05385 | -
MNXR136287_c5_r | 24 MNXM1 + 24 MNXM1103302 + MNXM5933 -> 24 MNXM740148 + MNXM6248 | cytosol_5 | - | HLX47_RS01390 | -
MNXR136287_c5 | 24 MNXM740148 + MNXM6248 -> 24 MNXM1 + 24 MNXM1103302 + MNXM5933 | cytosol_5 | - | HLX47_RS04190 and HLX47_RS10845 and HLX47_RS09305 | -
MNXR136260_c5_r | MNXM1103302 + MNXM11394 -> MNXM66 + MNXM8380 | cytosol_5 | - | HLX47_RS02705 | -
MNXR135940_c5 | MNXM66 + MNXM736321 -> MNXM1103302 + MNXM5269 | cytosol_5 | - | HLX47_RS10465 | -
MNXR190952_c5_r | MNXM1 + MNXM1103302 + MNXM572 -> MNXM1104207 + MNXM452 | cytosol_5 | - | HLX47_RS02650 | -
MNXR190860_c5 | MNXM3 + MNXM1104207 -> MNXM1 + MNXM40333 + MNXM1103302 | cytosol_5 | - | HLX47_RS05085 | -
MNXR136290_c5_r | 24 MNXM1 + 24 MNXM1103302 + MNXM5797 -> 24 MNXM740148 + MNXM6245 | cytosol_5 | - | HLX47_RS12600 | -
MNXR136290_c5 | 24 MNXM740148 + MNXM6245 -> 24 MNXM1 + 24 MNXM1103302 + MNXM5797 | cytosol_5 | - | HLX47_RS05710 | -
MNXR145993_c5_r | MNXM1103302 + MNXM739999 -> MNXM66 + MNXM736454 | cytosol_5 | - | HLX47_RS11940 | -
MNXR136260_c5 | MNXM66 + MNXM8380 -> MNXM1103302 + MNXM11394 | cytosol_5 | - | HLX47_RS01615 or HLX47_RS01620 | -
MNXR135939_c5_r | MNXM1103302 + MNXM5271 -> MNXM66 + MNXM736327 | cytosol_5 | - | HLX47_RS04645 | -
MNXR135825_c5 | MNXM66 + MNXM726235 -> MNXM740696 + MNXM1103432 | cytosol_5 | - | HLX47_RS01075 and HLX47_RS11475 and HLX47_RS01070 and HLX47_RS11470 | -
MNXR101141_c5 | H2O + MNXM1103432 -> MNXM1 + MNXM66 + MNXM402 | cytosol_5 | - | HLX47_RS03520 | -
MNXR190856_c5 | MNXM1 + H2O + MNXM1104207 -> MNXM729302 + MNXM1103104 | cytosol_5 | - | HLX47_RS11825 | -
MNXR188986_c5 | MNXM3 + MNXM1103104 -> MNXM1 + MNXM40333 + MNXM1104823 | cytosol_5 | - | HLX47_RS00840 | -
MNXR145902_c5_r | MNXM1104823 + MNXM732762 -> MNXM733032 + MNXM732168 | cytosol_5 | - | HLX47_RS10275 and HLX47_RS12015 | -
MNXR145902_c5 | MNXM733032 + MNXM732168 -> MNXM1104823 + MNXM732762 | cytosol_5 | - | HLX47_RS02710 | -
MNXR190954_c5_r | MNXM1 + MNXM1104823 + MNXM572 -> MNXM1103104 + MNXM452 | cytosol_5 | - | HLX47_RS07360 | -
MNXR190896_c5 | MNXM360 + MNXM1103104 -> MNXM1 + MNXM1104823 + MNXM411 | cytosol_5 | - | HLX47_RS12420 | -
MNXR189906_c5_r | MNXM1 + MNXM1104823 + MNXM1104559 -> MNXM1103104 + MNXM1103428 | cytosol_5 | - | HLX47_RS04255 or HLX47_RS04255 | -
MNXR190954_c5 | MNXM1103104 + MNXM452 -> MNXM1 + MNXM1104823 + MNXM572 | cytosol_5 | - | HLX47_RS08100 and HLX47_RS11305 and HLX47_RS00210 | -
MNXR137141_c5 | MNXM1 + H2O + MNXM8868 -> MNXM1105732 + MNXM738804 | cytosol_5 | - | HLX47_RS10330 or HLX47_RS10330 | -
MNXR154530_c5 | H2O + MNXM8 + MNXM1105732 -> MNXM1 + MNXM10 + MNXM729302 + MNXM23 | cytosol_5 | - | HLX47_RS03575 | -
MNXR95725_c5_r | MNXM1 + MNXM10 + MNXM75 -> MNXM8 + MNXM1108092 | cytosol_5 | - | - | -
MNXR138245_c5 | MNXM8 + MNXM440 -> MNXM1 + MNXM10 + MNXM1709 | cytosol_5 | - | HLX47_RS05570 | -
MNXR145204_c5_r | MNXM1 + MNXM10 + MNXM305 -> MNXM8 + MNXM1105919 | cytosol_5 | - | HLX47_RS01540 | -
MNXR144972_c5 | H2O + MNXM8 + MNXM741173 -> MNXM1 + MNXM10 + MNXM729302 + MNXM20 | cytosol_5 | - | HLX47_RS08990 or HLX47_RS05395 | -
MNXR95709_c5_r | MNXM1 + MNXM10 + MNXM435 -> MNXM8 + MNXM89612 | cytosol_5 | - | HLX47_RS00640 and HLX47_RS05060 | -
MNXR136332_c5_r | MNXM89612 + MNXM6440 -> 2 MNXM737494 | cytosol_5 | - | HLX47_RS04105 or HLX47_RS06925 | -
MNXR136332_c5 | 2 MNXM737494 -> MNXM89612 + MNXM6440 | cytosol_5 | - | HLX47_RS06965 | -
MNXR136333_c5_r | MNXM89612 + MNXM6297 -> 2 MNXM5129 | cytosol_5 | - | HLX47_RS08100 and HLX47_RS11305 and HLX47_RS00210 | -
MNXR136333_c5 | 2 MNXM5129 -> MNXM89612 + MNXM6297 | cytosol_5 | - | HLX47_RS08990 | -
MNXR136334_c5_r | MNXM89612 + MNXM6175 -> 2 MNXM5124 | cytosol_5 | - | HLX47_RS03040 | -
MNXR136334_c5 | 2 MNXM5124 -> MNXM89612 + MNXM6175 | cytosol_5 | - | HLX47_RS10965 | -
MNXR136331_c5_r | MNXM89612 + MNXM6335 -> 2 MNXM145672 | cytosol_5 | - | HLX47_RS10705 and HLX47_RS01475 | -
MNXR136331_c5 | 2 MNXM145672 -> MNXM89612 + MNXM6335 | cytosol_5 | - | HLX47_RS06065 or HLX47_RS10265 | -
MNXR136338_c5_r | MNXM89612 + MNXM6298 -> 2 MNXM5130 | cytosol_5 | - | HLX47_RS03225 | -
MNXR136338_c5 | 2 MNXM5130 -> MNXM89612 + MNXM6298 | cytosol_5 | - | HLX47_RS00210 and HLX47_RS08100 and HLX47_RS11305 | -
MNXR136336_c5_r | MNXM89612 + MNXM6301 -> 2 MNXM5131 | cytosol_5 | - | HLX47_RS12145 | -
MNXR136336_c5 | 2 MNXM5131 -> MNXM89612 + MNXM6301 | cytosol_5 | - | - | -
MNXR136330_c5_r | MNXM89612 + MNXM6370 -> 2 MNXM734043 | cytosol_5 | - | HLX47_RS00700 or HLX47_RS00695 | -
MNXR136330_c5 | 2 MNXM734043 -> MNXM89612 + MNXM6370 | cytosol_5 | - | HLX47_RS00210 and HLX47_RS08100 and HLX47_RS11305 | -
MNXR136335_c5_r | MNXM89612 + MNXM18772 -> 2 MNXM5132 | cytosol_5 | - | HLX47_RS09245 and HLX47_RS09240 and HLX47_RS01600 and HLX47_RS01050 | -
MNXR136335_c5 | 2 MNXM5132 -> MNXM89612 + MNXM18772 | cytosol_5 | - | HLX47_RS10465 | -
MNXR136337_c5_r | MNXM89612 + MNXM6176 -> 2 MNXM5125 | cytosol_5 | - | HLX47_RS02575 | -
MNXR136337_c5 | 2 MNXM5125 -> MNXM89612 + MNXM6176 | cytosol_5 | - | HLX47_RS00210 and HLX47_RS08100 and HLX47_RS11305 | -
MNXR105183_c5 | H2O + MNXM8 + MNXM199 -> MNXM1 + MNXM732866 + MNXM10 + MNXM729302 | cytosol_5 | - | HLX47_RS10820 | -
MNXR147627_c5_r | MNXM1 + MNXM10 + MNXM727665 -> MNXM8 + MNXM3413 | cytosol_5 | - | HLX47_RS03040 | -
MNXR95752_c5 | H2O + MNXM8 + MNXM2212 -> 2 MNXM1 + MNXM10 + MNXM29 | cytosol_5 | - | HLX47_RS06980 | -
MNXR97263_c5_r | MNXM1 + MNXM10 + MNXM3482 -> MNXM8 + MNXM3460 | cytosol_5 | - | HLX47_RS08100 and HLX47_RS11305 and HLX47_RS00210 | -
MNXR100060_c5 | H2O + MNXM8 + MNXM734590 -> 2 MNXM1 + MNXM10 + MNXM222 | cytosol_5 | - | HLX47_RS02520 | -
MNXR147964_c5_r | MNXM1 + MNXM10 + MNXM735455 -> MNXM8 + MNXM1281 | cytosol_5 | - | HLX47_RS03225 | -
MNXR100304_c5 | H2O + MNXM8 + MNXM69 -> 2 MNXM1 + MNXM291 + MNXM10 | cytosol_5 | - | HLX47_RS08210 | -
MNXR100735_c5_r | MNXM1 + MNXM10 + MNXM361 -> MNXM8 + MNXM353 | cytosol_5 | - | HLX47_RS06065 or HLX47_RS10265 | -
MNXR100737_c5 | MNXM3 + MNXM353 -> MNXM1 + MNXM40333 + MNXM1334 | cytosol_5 | - | HLX47_RS10145 | -
MNXR104846_c5 | H2O + MNXM1334 -> MNXM9 + MNXM142 | cytosol_5 | - | HLX47_RS08530 | -
MNXR104714_c5 | MNXM142 -> MNXM729302 + MNXM159 | cytosol_5 | - | HLX47_RS01390 | -
MNXR151587_c5 | MNXM1 + MNXM23 + MNXM159 -> MNXM13 + MNXM726902 | cytosol_5 | - | HLX47_RS09320 or HLX47_RS09325 | -
MNXR151559_c5_r | MNXM256 + MNXM726902 -> MNXM1705 + MNXM159 | cytosol_5 | - | HLX47_RS09440 | -
MNXR151559_c5 | MNXM1705 + MNXM159 -> MNXM256 + MNXM726902 | cytosol_5 | - | HLX47_RS04005 | -
MNXR102421_c5 | MNXM1705 -> MNXM256 + MNXM75 | cytosol_5 | - | (HLX47_RS04190 and HLX47_RS10845 and HLX47_RS09305) or (HLX47_RS10845 and HLX47_RS04190 and HLX47_RS09305) | -
MNXR153401_c5_r | MNXM75 + MNXM739946 -> MNXM732594 | cytosol_5 | - | HLX47_RS12335 | -
MNXR146101_c5_r | MNXM732594 -> MNXM1108138 | cytosol_5 | - | HLX47_RS09090 | -
MNXR146171_c5_r | MNXM168 + MNXM1108138 -> MNXM9 + MNXM625 | cytosol_5 | - | HLX47_RS07720 | -
MNXR97079_c5 | MNXM3 + MNXM625 -> MNXM1 + MNXM40333 + MNXM432 | cytosol_5 | - | HLX47_RS12360 | -
MNXR135827_c5 | 2 MNXM1 + MNXM66 + MNXM728537 -> MNXM740696 + MNXM732966 | cytosol_5 | - | - | -
MNXR145465_c5 | H2O + MNXM732966 -> 2 MNXM1 + MNXM108 + MNXM66 | cytosol_5 | - | HLX47_RS00210 and HLX47_RS08100 and HLX47_RS11305 | -
MNXR145467_c5_r | MNXM1 + MNXM108 + MNXM734941 -> H2O + MNXM34810 | cytosol_5 | - | HLX47_RS08005 | -
MNXR145467_c5 | H2O + MNXM34810 -> MNXM1 + MNXM108 + MNXM734941 | cytosol_5 | - | HLX47_RS10575 | -
MNXR145465_c5_r | 2 MNXM1 + MNXM108 + MNXM66 -> H2O + MNXM732966 | cytosol_5 | - | HLX47_RS04760 and HLX47_RS07105 | -
MNXR101165_c5_r | 2 MNXM1 + MNXM108 + MNXM66 -> H2O + MNXM5465 | cytosol_5 | - | HLX47_RS10145 or HLX47_RS05850 or HLX47_RS05850 or HLX47_RS05850 | -
MNXR101165_c5 | H2O + MNXM5465 -> 2 MNXM1 + MNXM108 + MNXM66 | cytosol_5 | - | HLX47_RS11560 or HLX47_RS02845 or HLX47_RS10785 | -
MNXR135857_c5_r | MNXM1 + MNXM108 + MNXM1106891 -> H2O + MNXM147675 | cytosol_5 | - | HLX47_RS03945 | -
MNXR135857_c5 | H2O + MNXM147675 -> MNXM1 + MNXM108 + MNXM1106891 | cytosol_5 | - | HLX47_RS10820 | -
MNXR135888_c5_r | MNXM1 + MNXM108 + MNXM1106891 -> H2O + MNXM146342 | cytosol_5 | - | HLX47_RS06065 or HLX47_RS10265 | -
MNXR135888_c5 | H2O + MNXM146342 -> MNXM1 + MNXM108 + MNXM1106891 | cytosol_5 | - | HLX47_RS09090 | -
MNXR135850_c5_r | MNXM1 + MNXM108 + MNXM734941 -> H2O + MNXM6600 | cytosol_5 | - | HLX47_RS12140 | -
MNXR135850_c5 | H2O + MNXM6600 -> MNXM1 + MNXM108 + MNXM734941 | cytosol_5 | - | HLX47_RS10195 | -
MNXR105140_c5 | 4 MNXM1 + MNXM414 -> 4 MNXM13 + MNXM735625 | cytosol_5 | - | HLX47_RS02620 | -
MNXR107497_c5 | 2 MNXM1 + H2O + MNXM584 -> MNXM13 + MNXM729302 + MNXM729985 | cytosol_5 | - | HLX47_RS06180 | -
MNXR152986_c5 | MNXM729302 + MNXM337 -> MNXM1 + H2O + MNXM23 + MNXM188 | cytosol_5 | - | HLX47_RS07695 and HLX47_RS07700 | -
MNXR190678_c5 | MNXM1104453 + MNXM188 -> MNXM1 + MNXM11 + MNXM1489 | cytosol_5 | - | HLX47_RS01615 or HLX47_RS01620 | -
MNXR103156_c5 | MNXM1489 -> MNXM1455 | cytosol_5 | - | HLX47_RS00510 | -
MNXR145290_c5 | MNXM1 + MNXM1455 -> MNXM13 + H2O + MNXM730763 | cytosol_5 | - | HLX47_RS05755 | -
MNXR151536_c5 | MNXM730763 -> MNXM739946 + MNXM735090 | cytosol_5 | - | HLX47_RS01785 | -
MNXR146597_c5 | MNXM737787 + MNXM735090 -> H2O + MNXM741553 | cytosol_5 | - | HLX47_RS10575 | -
MNXR151536_c5_r | MNXM739946 + MNXM735090 -> MNXM730763 | cytosol_5 | - | HLX47_RS12335 | -
MNXR146414_c5 | MNXM737787 + MNXM730763 -> H2O + MNXM739946 + MNXM741553 | cytosol_5 | - | HLX47_RS08805 | -
MNXR153519_c5_r | MNXM77 + MNXM739946 -> MNXM1106095 | cytosol_5 | - | HLX47_RS01905 | -
MNXR153519_c5 | MNXM1106095 -> MNXM77 + MNXM739946 | cytosol_5 | - | HLX47_RS07345 or HLX47_RS10790 | -
MNXR146574_c5_r | MNXM77 -> MNXM739946 | cytosol_5 | - | (HLX47_RS04455 and HLX47_RS05905) or HLX47_RS06930 | -
MNXR146784_c5_r | MNXM77 + MNXM258 -> MNXM507505 | cytosol_5 | - | (HLX47_RS01355 and HLX47_RS06245) or (HLX47_RS01355 and HLX47_RS06245) or HLX47_RS06935 | -
MNXR146784_c5 | MNXM507505 -> MNXM77 + MNXM258 | cytosol_5 | - | HLX47_RS12295 or HLX47_RS12290 or (HLX47_RS12310 and HLX47_RS12315 and HLX47_RS12300 and HLX47_RS12280 and HLX47_RS12305 and HLX47_RS12320) or HLX47_RS12285 | -
MNXR97218_c5 | H2O + MNXM73 + MNXM258 -> MNXM9 + MNXM1219 | cytosol_5 | - | HLX47_RS12130 | -
MNXR153354_c5 | MNXM1219 -> MNXM9 + MNXM736874 | cytosol_5 | - | HLX47_RS12600 or HLX47_RS08225 | -
MNXR153359_c5 | MNXM736874 -> H2O + MNXM611 | cytosol_5 | - | HLX47_RS03225 | -
MNXR104378_c5_r | MNXM1 + MNXM738702 + MNXM611 -> MNXM5 + MNXM602 | cytosol_5 | - | HLX47_RS00210 and HLX47_RS08100 and HLX47_RS11305 | -
MNXR104378_c5 | MNXM5 + MNXM602 -> MNXM1 + MNXM738702 + MNXM611 | cytosol_5 | - | HLX47_RS10385 and HLX47_RS05425 | -
MNXR192173_c5 | MNXM1 + MNXM1105937 + MNXM1103616 -> MNXM1105762 + MNXM1104717 | cytosol_5 | - | HLX47_RS06180 | -
MNXR192173_c5_r | MNXM1105762 + MNXM1104717 -> MNXM1 + MNXM1105937 + MNXM1103616 | cytosol_5 | - | (HLX47_RS01355 and HLX47_RS06245) or (HLX47_RS01355 and HLX47_RS06245) | -
MNXR190498_c5 | MNXM1104266 + MNXM1103616 -> MNXM727276 + MNXM1093448 | cytosol_5 | - | HLX47_RS09845 | -
MNXR190498_c5_r | MNXM727276 + MNXM1093448 -> MNXM1104266 + MNXM1103616 | cytosol_5 | - | HLX47_RS01080 | -
MNXR188277_c5 | H2O + MNXM1104266 + MNXM732866 -> MNXM1 + MNXM727276 + MNXM730929 | cytosol_5 | - | HLX47_RS11095 | -
MNXR146649_c5 | MNXM1 + MNXM1104529 + MNXM728567 -> MNXM740696 + MNXM1107761 | cytosol_5 | - | HLX47_RS09125 | -
MNXR135716_c5 | MNXM3 + MNXM740696 + MNXM83847 -> 2 MNXM1 + MNXM11 + MNXM728294 + MNXM1469 | cytosol_5 | - | HLX47_RS12595 | -
MNXR97076_c5 | MNXM1 + H2O + MNXM625 -> MNXM729302 + MNXM935 | cytosol_5 | - | HLX47_RS08210 | -
MNXR190281_c5 | MNXM3 + MNXM729302 + MNXM1101474 -> 2 MNXM1 + MNXM9 + MNXM40333 + MNXM1103718 | cytosol_5 | - | HLX47_RS08000 | -
MNXR146349_c5 | MNXM1103718 + MNXM741334 -> H2O + MNXM360 + MNXM729079 | cytosol_5 | - | HLX47_RS08330 | -
MNXR101939_c5_r | MNXM40333 + MNXM360 -> MNXM3 + MNXM411 | cytosol_5 | - | HLX47_RS00210 and HLX47_RS08100 and HLX47_RS11305 | -
MNXR145949_c5 | MNXM3 + MNXM733314 -> MNXM1 + MNXM40333 + MNXM507505 | cytosol_5 | - | HLX47_RS02575 | -
MNXR95530_c5 | MNXM1 + MNXM738702 + MNXM1384 -> MNXM9 + MNXM5 + MNXM1062 | cytosol_5 | - | HLX47_RS11330 | -
MNXR100336_c5 | MNXM5 + MNXM732052 -> MNXM1 + MNXM738702 + MNXM392 | cytosol_5 | - | HLX47_RS04350 | -
MNXR95786_c5 | 3 MNXM1 + H2O + MNXM1122 -> 2 MNXM13 + 2 MNXM729302 | cytosol_5 | - | HLX47_RS03225 | -
MNXR152179_c5 | MNXM3 + MNXM729302 + MNXM739669 -> MNXM1 + MNXM9 + MNXM40333 + MNXM88508 | cytosol_5 | - | HLX47_RS09685 or HLX47_RS09685 | -
MNXR103098_c5 | MNXM1 + MNXM730898 -> MNXM13 + MNXM373 | cytosol_5 | - | HLX47_RS05630 and HLX47_RS02120 | -
MNXR190696_c5 | MNXM3 + MNXM373 -> MNXM11 + MNXM1104543 | cytosol_5 | - | HLX47_RS11440 and HLX47_RS03505 | -
MNXR190944_c5 | MNXM3 + MNXM1104543 -> MNXM1 + MNXM40333 + MNXM727276 | cytosol_5 | - | HLX47_RS10695 | -
MNXR190575_c5 | MNXM1 + H2O + MNXM1105760 -> MNXM729302 + MNXM1103335 | cytosol_5 | - | HLX47_RS11110 | -
MNXR113603_c5 | MNXM729302 + MNXM69 -> H2O + MNXM1984 | cytosol_5 | - | - | -
MNXR152979_c5_r | MNXM729302 + MNXM737266 -> MNXM1 + H2O + MNXM2073 | cytosol_5 | - | HLX47_RS09125 | -
MNXR103379_c5 | MNXM1 + MNXM23 -> MNXM13 + MNXM75 | cytosol_5 | - | HLX47_RS02395 | -
MNXR97804_c5 | MNXM1 + MNXM3 + MNXM257 -> MNXM40333 + MNXM152 | cytosol_5 | - | HLX47_RS08160 and HLX47_RS00425 and HLX47_RS02625 and HLX47_RS04580 | -
MNXR97804_c5_r | MNXM40333 + MNXM152 -> MNXM1 + MNXM3 + MNXM257 | cytosol_5 | - | HLX47_RS04005 | -
MNXR173045_c5 | MNXM1 + MNXM738702 + MNXM1103847 -> MNXM5 + MNXM734 | cytosol_5 | - | HLX47_RS10575 | -
MNXR152666_c5 | MNXM5 + MNXM733097 -> MNXM738702 + MNXM728603 | cytosol_5 | - | HLX47_RS12595 | -
MNXR152666_c5_r | MNXM738702 + MNXM728603 -> MNXM5 + MNXM733097 | cytosol_5 | - | HLX47_RS11560 or HLX47_RS02845 or HLX47_RS10785 | -
MNXR152659_c5 | MNXM5 + MNXM733306 -> MNXM738702 + MNXM728599 | cytosol_5 | - | HLX47_RS07995 | -
MNXR144493_c5 | MNXM735438 + MNXM738702 + 2 MNXM727822 -> 5 MNXM1 + MNXM5 + 2 MNXM1107903 + 2 MNXM732471 | cytosol_5 | - | HLX47_RS08855 | -
MNXR192004_c5 | 2 MNXM735438 + MNXM738702 + 2 MNXM1107903 -> MNXM1 + MNXM5 + 2 MNXM732398 | cytosol_5 | - | HLX47_RS11175 | -
MNXR150752_c5 | MNXM1 + MNXM738702 + MNXM725936 -> MNXM5 + MNXM741742 | cytosol_5 | - | HLX47_RS06980 | -
MNXR152656_c5 | MNXM5 + MNXM728731 -> MNXM1 + MNXM738702 + MNXM728595 | cytosol_5 | - | HLX47_RS01260 and HLX47_RS09005 | -
MNXR113383_c5 | MNXM1 + H2O + MNXM4998 -> MNXM729302 + MNXM1104899 | cytosol_5 | - | HLX47_RS09440 | -
MNXR188235_c5 | MNXM3 + MNXM1104899 -> MNXM1 + MNXM40333 + MNXM1104391 | cytosol_5 | - | HLX47_RS05030 | -
MNXR190076_c5 | MNXM1 + MNXM3054 + MNXM726092 -> H2O + MNXM728294 + MNXM1104368 | cytosol_5 | - | HLX47_RS09440 | -
MNXR114873_c5 | MNXM1103553 + MNXM1104368 -> MNXM11 + MNXM11740 | cytosol_5 | - | - | -
MNXR140619_c5 | MNXM1 + MNXM1104368 + MNXM1193 -> H2O + MNXM1101269 | cytosol_5 | - | - | -
MNXR140619_c5_r | H2O + MNXM1101269 -> MNXM1 + MNXM1104368 + MNXM1193 | cytosol_5 | - | - | -
MNXR178013_c5 | MNXM1 + 2 H2O + MNXM2758 + MNXM727945 -> MNXM622 + MNXM1984 + MNXM730271 | cytosol_5 | - | HLX47_RS09440 | -
MNXR176056_c5 | MNXM1 + MNXM738702 + MNXM727019 -> MNXM5 + MNXM727159 | cytosol_5 | - | HLX47_RS09440 | -
MNXR152676_c5 | MNXM5 + MNXM733050 -> MNXM738702 + MNXM728607 | cytosol_5 | - | HLX47_RS03670 and HLX47_RS07310 and HLX47_RS03680 and HLX47_RS03675 | -
MNXR150756_c5 | MNXM1 + MNXM738702 + MNXM725938 -> MNXM5 + MNXM725916 | cytosol_5 | - | - | -
MNXR102302_c5 | MNXM5 + MNXM114 -> 2 MNXM1 + MNXM738702 + MNXM1105060 | cytosol_5 | - | HLX47_RS11850 | -
MNXR192608_c5_r | MNXM1105762 + MNXM1105060 -> MNXM1105937 + MNXM114 | cytosol_5 | - | HLX47_RS01785 | -
MNXR192267_c5 | MNXM1105937 + MNXM1102777 -> MNXM1105762 + MNXM729587 | cytosol_5 | - | - | -
MNXR192267_c5_r | MNXM1105762 + MNXM729587 -> MNXM1105937 + MNXM1102777 | cytosol_5 | - | - | -
MNXR192265_c5_r | MNXM1105762 + MNXM1102777 -> MNXM1105937 + MNXM733168 | cytosol_5 | - | - | -
MNXR192263_c5 | MNXM1105937 + MNXM728147 -> MNXM1105762 + MNXM733168 | cytosol_5 | - | - | -
MNXR192263_c5_r | MNXM1105762 + MNXM733168 -> MNXM1105937 + MNXM728147 | cytosol_5 | - | - | -
MNXR192265_c5 | MNXM1105937 + MNXM733168 -> MNXM1105762 + MNXM1102777 | cytosol_5 | - | - | -
MNXR192269_c5_r | MNXM1105762 + MNXM1810 -> MNXM1105937 + MNXM729587 | cytosol_5 | - | - | -
MNXR192269_c5 | MNXM1105937 + MNXM729587 -> MNXM1105762 + MNXM1810 | cytosol_5 | - | - | -
MNXR102303_c5 | MNXM8 + MNXM114 -> 2 MNXM1 + MNXM10 + MNXM1105060 | cytosol_5 | - | (HLX47_RS09255 and HLX47_RS09250) or HLX47_RS09115 | -
MNXR107038_c5_r | MNXM1 + MNXM10 + MNXM728418 -> MNXM8 + MNXM1105026 | cytosol_5 | - | HLX47_RS02575 | -
MNXR107039_c5 | MNXM5 + MNXM1105026 -> MNXM1 + MNXM738702 + MNXM728418 | cytosol_5 | - | - | -
MNXR112805_c5 | MNXM1 + H2O + MNXM1099 -> MNXM729302 + MNXM1178 | cytosol_5 | - | - | -
MNXR144972_c5_r | MNXM1 + MNXM10 + MNXM729302 + MNXM20 -> H2O + MNXM8 + MNXM741173 | cytosol_5 | - | (HLX47_RS09255 and HLX47_RS09250) or HLX47_RS09115 | -
MNXR102221_c5 | MNXM741173 + MNXM817 -> MNXM730 + MNXM741175 | cytosol_5 | - | HLX47_RS11625 or (HLX47_RS09560 and HLX47_RS05240) | -
MNXR95256_c5 | MNXM3 + MNXM730 -> MNXM40333 + MNXM1384 | cytosol_5 | - | HLX47_RS02945 | -
MNXR95256_c5_r | MNXM40333 + MNXM1384 -> MNXM3 + MNXM730 | cytosol_5 | - | (HLX47_RS09015 and HLX47_RS02385 and HLX47_RS01980) or HLX47_RS11085 | -
MNXR106405_c5 | MNXM3 + MNXM56896 -> MNXM40333 + MNXM92861 | cytosol_5 | - | HLX47_RS10465 | -
MNXR190870_c5_r | MNXM40333 + MNXM1102191 -> MNXM1 + MNXM3 + MNXM1103302 | cytosol_5 | - | HLX47_RS06460 | -
MNXR136292_c5_r | 24 MNXM1 + 24 MNXM1103302 + MNXM5623 -> 24 MNXM740148 + MNXM6241 | cytosol_5 | - | HLX47_RS00210 and HLX47_RS08100 and HLX47_RS11305 | -
MNXR136292_c5 | 24 MNXM740148 + MNXM6241 -> 24 MNXM1 + 24 MNXM1103302 + MNXM5623 | cytosol_5 | - | HLX47_RS05615 and HLX47_RS06475 | -
MNXR136289_c5_r | 24 MNXM1 + 24 MNXM1103302 + MNXM5622 -> 24 MNXM740148 + MNXM6240 | cytosol_5 | - | HLX47_RS00510 | -
MNXR136289_c5 | 24 MNXM740148 + MNXM6240 -> 24 MNXM1 + 24 MNXM1103302 + MNXM5622 | cytosol_5 | - | HLX47_RS12205 and HLX47_RS12330 | -
MNXR190882_c5_r | MNXM1 + MNXM1103302 + MNXM735047 -> MNXM1104207 + MNXM286 | cytosol_5 | - | HLX47_RS12130 | -
MNXR189000_c5 | MNXM1104207 + MNXM1101474 -> MNXM1 + MNXM1102128 + MNXM1103302 | cytosol_5 | - | HLX47_RS12130 | -
MNXR144720_c5_r | 24 MNXM1102128 + MNXM9121 -> 24 MNXM1104702 + MNXM5933 | cytosol_5 | - | (HLX47_RS00640 and HLX47_RS05060) or (HLX47_RS05530 and HLX47_RS11790 and HLX47_RS00865) | -
MNXR144720_c5 | 24 MNXM1104702 + MNXM5933 -> 24 MNXM1102128 + MNXM9121 | cytosol_5 | - | HLX47_RS00510 | -
MNXR136304_c5_r | 24 MNXM1102128 + MNXM8894 -> 24 MNXM1104529 + MNXM5827 | cytosol_5 | - | HLX47_RS01075 and HLX47_RS11475 and HLX47_RS01070 and HLX47_RS11470 | -
MNXR152763_c5 | MNXM1104529 + MNXM733032 -> MNXM1104823 + MNXM1101902 | cytosol_5 | - | HLX47_RS02380 | -
MNXR136305_c5 | 24 MNXM1104529 + MNXM5933 -> 24 MNXM1102128 + MNXM9122 | cytosol_5 | - | HLX47_RS02395 | -
MNXR136308_c5_r | 24 MNXM1102128 + MNXM8777 -> 24 MNXM1104529 + MNXM5797 | cytosol_5 | - | HLX47_RS04005 | -
MNXR136311_c5 | 24 MNXM1104529 + MNXM5793 -> 24 MNXM1102128 + MNXM8765 | cytosol_5 | - | HLX47_RS12595 | -
MNXR136304_c5 | 24 MNXM1104529 + MNXM5827 -> 24 MNXM1102128 + MNXM8894 | cytosol_5 | - | HLX47_RS13670 | -
MNXR136308_c5 | 24 MNXM1104529 + MNXM5797 -> 24 MNXM1102128 + MNXM8777 | cytosol_5 | - | HLX47_RS03645 or HLX47_RS08835 | -
MNXR136317_c5 | 24 MNXM3 + 24 MNXM1105731 + MNXM5797 -> 48 MNXM1 + 24 MNXM11 + 24 MNXM728294 + MNXM8775 | cytosol_5 | - | HLX47_RS12335 | -
MNXR135851_c5_r | MNXM1 + MNXM734941 + MNXM900 -> H2O + MNXM147671 | cytosol_5 | - | HLX47_RS12335 | -
MNXR135851_c5 | H2O + MNXM147671 -> MNXM1 + MNXM734941 + MNXM900 | cytosol_5 | - | HLX47_RS13645 and HLX47_RS12370 | -
MNXR101162_c5_r | 2 MNXM1 + MNXM66 + MNXM402 -> H2O + MNXM5461 | cytosol_5 | - | HLX47_RS09765 | -
MNXR101162_c5 | H2O + MNXM5461 -> 2 MNXM1 + MNXM66 + MNXM402 | cytosol_5 | - | HLX47_RS08765 | -
MNXR145718_c5_r | MNXM1 + MNXM738702 + MNXM1102150 -> MNXM5 + MNXM1104393 | cytosol_5 | - | HLX47_RS12265 | -
MNXR100802_c5 | MNXM5 + MNXM1565 -> MNXM1 + MNXM738702 + MNXM963 | cytosol_5 | - | HLX47_RS12335 | -
MNXR101141_c5_r | MNXM1 + MNXM66 + MNXM402 -> H2O + MNXM1103432 | cytosol_5 | - | HLX47_RS01785 | -
MNXR135865_c5_r | 2 MNXM1 + MNXM66 + MNXM65309 -> H2O + MNXM5480 | cytosol_5 | - | HLX47_RS10145 or HLX47_RS12035 or HLX47_RS12035 or HLX47_RS12025 | -
MNXR135865_c5 | H2O + MNXM5480 -> 2 MNXM1 + MNXM66 + MNXM65309 | cytosol_5 | - | HLX47_RS10145 | -
MNXR135880_c5_r | MNXM1 + MNXM734941 + MNXM402 -> H2O + MNXM146494 | cytosol_5 | - | HLX47_RS08210 | -
MNXR135880_c5 | H2O + MNXM146494 -> MNXM1 + MNXM734941 + MNXM402 | cytosol_5 | - | HLX47_RS10465 | -
MNXR135846_c5_r | 2 MNXM1 + MNXM66 + MNXM65309 -> H2O + MNXM732146 | cytosol_5 | - | HLX47_RS02200 | -
MNXR135846_c5 | H2O + MNXM732146 -> 2 MNXM1 + MNXM66 + MNXM65309 | cytosol_5 | - | HLX47_RS07615 | -
MNXR95613_c5_r | MNXM1 + MNXM73 + MNXM436 -> MNXM23 + MNXM344 | cytosol_5 | - | HLX47_RS06965 | -
MNXR97145_c5 | MNXM23 + MNXM286 -> MNXM1 + MNXM73 + MNXM735047 | cytosol_5 | - | HLX47_RS13260 | -
MNXR135858_c5_r | MNXM1 + MNXM900 + MNXM1106891 -> H2O + MNXM147674 | cytosol_5 | - | HLX47_RS11560 or HLX47_RS02845 or HLX47_RS10785 | -
MNXR135858_c5 | H2O + MNXM147674 -> MNXM1 + MNXM900 + MNXM1106891 | cytosol_5 | - | HLX47_RS03040 | -
MNXR100413_c5 | H2O + MNXM1106891 -> MNXM1 + MNXM66 + MNXM89612 | cytosol_5 | - | HLX47_RS07930 | -
MNXR135885_c5_r | MNXM1 + MNXM402 + MNXM1106891 -> H2O + MNXM146498 | cytosol_5 | - | HLX47_RS04985 or HLX47_RS13670 | -
MNXR135885_c5 | H2O + MNXM146498 -> MNXM1 + MNXM402 + MNXM1106891 | cytosol_5 | - | HLX47_RS10465 | -
MNXR135859_c5_r | MNXM1 + MNXM1106891 + MNXM236 -> H2O + MNXM147676 | cytosol_5 | - | HLX47_RS10145 | -
MNXR135859_c5 | H2O + MNXM147676 -> MNXM1 + MNXM1106891 + MNXM236 | cytosol_5 | - | HLX47_RS01020 or (HLX47_RS03680 and HLX47_RS07310) or (HLX47_RS00580 and HLX47_RS00590 and HLX47_RS00575 and HLX47_RS00585) or (HLX47_RS03670 and HLX47_RS03675) | -
MNXR135890_c5_r | MNXM1 + MNXM1106891 + MNXM236 -> H2O + MNXM146501 | cytosol_5 | - | HLX47_RS11560 or HLX47_RS02845 or HLX47_RS10785 | -
MNXR135890_c5 | H2O + MNXM146501 -> MNXM1 + MNXM1106891 + MNXM236 | cytosol_5 | - | HLX47_RS05055 | -
MNXR135856_c5_r | MNXM1 + MNXM1106891 + MNXM83847 -> H2O + MNXM147677 | cytosol_5 | - | HLX47_RS10240 | -
MNXR135856_c5 | H2O + MNXM147677 -> MNXM1 + MNXM1106891 + MNXM83847 | cytosol_5 | - | HLX47_RS10820 | -
MNXR135886_c5_r | MNXM1 + MNXM1106891 + MNXM314 -> H2O + MNXM146503 | cytosol_5 | - | HLX47_RS00510 | -
MNXR135886_c5 | H2O + MNXM146503 -> MNXM1 + MNXM1106891 + MNXM314 | cytosol_5 | - | HLX47_RS02035 | -
MNXR135891_c5_r | MNXM1 + MNXM65309 + MNXM1106891 -> H2O + MNXM146500 | cytosol_5 | - | HLX47_RS05140 and HLX47_RS01550 | -
MNXR135891_c5 | H2O + MNXM146500 -> MNXM1 + MNXM65309 + MNXM1106891 | cytosol_5 | - | HLX47_RS12175 | -
MNXR135854_c5_r | MNXM1 + MNXM402 + MNXM1106891 -> H2O + MNXM147673 | cytosol_5 | - | HLX47_RS13345 | -
MNXR135854_c5 | H2O + MNXM147673 -> MNXM1 + MNXM402 + MNXM1106891 | cytosol_5 | - | HLX47_RS12140 | -
MNXR135855_c5_r | MNXM1 + MNXM1106891 + MNXM314 -> H2O + MNXM147678 | cytosol_5 | - | HLX47_RS03805 | -
MNXR135855_c5 | H2O + MNXM147678 -> MNXM1 + MNXM1106891 + MNXM314 | cytosol_5 | - | HLX47_RS08805 | -
MNXR135860_c5_r | MNXM1 + MNXM65309 + MNXM1106891 -> H2O + MNXM6608 | cytosol_5 | - | HLX47_RS04000 | -
MNXR135860_c5 | H2O + MNXM6608 -> MNXM1 + MNXM65309 + MNXM1106891 | cytosol_5 | - | HLX47_RS03040 | -
MNXR135889_c5_r | MNXM1 + MNXM900 + MNXM1106891 -> H2O + MNXM146499 | cytosol_5 | - | HLX47_RS03475 | -
MNXR135889_c5 | H2O + MNXM146499 -> MNXM1 + MNXM900 + MNXM1106891 | cytosol_5 | - | HLX47_RS04040 | -
MNXR189541_c5_r | MNXM1 + MNXM39 + MNXM1102965 -> H2O + MNXM1103590 | cytosol_5 | - | HLX47_RS08100 and HLX47_RS11305 and HLX47_RS00210 | -
MNXR189541_c5 | H2O + MNXM1103590 -> MNXM1 + MNXM39 + MNXM1102965 | cytosol_5 | - | HLX47_RS06965 | -
MNXR189060_c5 | MNXM1102965 -> MNXM4269 | cytosol_5 | - | HLX47_RS10960 | -
MNXR105370_c5 | MNXM4269 -> H2O + MNXM397 | cytosol_5 | - | HLX47_RS05970 or HLX47_RS05965 | -
MNXR151843_c5 | 3 H2O + MNXM397 -> 3 MNXM1 + 3 MNXM9 + MNXM730301 | cytosol_5 | - | HLX47_RS09225 and HLX47_RS09380 and HLX47_RS09230 | -
MNXR109861_c5_r | MNXM1 + MNXM738702 + MNXM936 -> MNXM5 + MNXM582 | cytosol_5 | - | HLX47_RS05385 | -
MNXR100086_c5 | H2O + MNXM5 + MNXM741173 -> MNXM1 + MNXM738702 + MNXM729302 + MNXM20 | cytosol_5 | - | HLX47_RS03040 | -
MNXR101167_c5_r | 2 MNXM1 + MNXM66 + MNXM236 -> H2O + MNXM5481 | cytosol_5 | - | HLX47_RS04190 and HLX47_RS10845 and HLX47_RS09305 | -
MNXR101167_c5 | H2O + MNXM5481 -> 2 MNXM1 + MNXM66 + MNXM236 | cytosol_5 | - | HLX47_RS01785 | -
MNXR97428_c5_r | MNXM1 + MNXM465 -> H2O + MNXM252 | cytosol_5 | - | HLX47_RS04650 or HLX47_RS04650 or HLX47_RS10145 | -
MNXR97421_c5 | MNXM509 + MNXM252 -> MNXM223 + MNXM235 | cytosol_5 | - | HLX47_RS01080 | -
MNXR97428_c5 | H2O + MNXM252 -> MNXM1 + MNXM465 | cytosol_5 | - | HLX47_RS05085 | -
MNXR135884_c5_r | MNXM1 + MNXM734941 + MNXM65309 -> H2O + MNXM146496 | cytosol_5 | - | HLX47_RS10265 | -
MNXR135884_c5 | H2O + MNXM146496 -> MNXM1 + MNXM734941 + MNXM65309 | cytosol_5 | - | HLX47_RS09125 | -
MNXR146428_c5_r | 2 MNXM1 + MNXM10 + MNXM740871 -> MNXM8 + MNXM739345 | cytosol_5 | - | HLX47_RS12600 | -
MNXR152949_c5 | H2O + MNXM8 + MNXM1745 -> 2 MNXM1 + MNXM10 + MNXM728089 | cytosol_5 | - | HLX47_RS11560 or HLX47_RS02845 or HLX47_RS10785 | -
MNXR138245_c5_r | MNXM1 + MNXM10 + MNXM1709 -> MNXM8 + MNXM440 | cytosol_5 | - | HLX47_RS12335 | -
MNXR100878_c5 | MNXM8 + MNXM741109 -> MNXM1 + MNXM10 + MNXM1602 | cytosol_5 | - | HLX47_RS12445 | -
MNXR105183_c5_r | MNXM1 + MNXM732866 + MNXM10 + MNXM729302 -> H2O + MNXM8 + MNXM199 | cytosol_5 | - | HLX47_RS10245 | -
MNXR96230_c5 | MNXM20 + MNXM199 -> MNXM732866 + MNXM741173 | cytosol_5 | - | HLX47_RS09125 | -
MNXR94792_c5 | MNXM732866 + MNXM736417 -> MNXM959 | cytosol_5 | - | HLX47_RS13795 | -
MNXR97779_c5_r | MNXM1 + MNXM738702 + MNXM959 -> MNXM593 + MNXM5 | cytosol_5 | - | HLX47_RS03225 | -
MNXR107532_c5 | MNXM144 + MNXM593 -> MNXM734864 + H2O | cytosol_5 | - | HLX47_RS09130 and HLX47_RS04535 | -
MNXR103050_c5 | MNXM734864 + MNXM3 -> MNXM1 + MNXM40333 + MNXM735771 | cytosol_5 | - | HLX47_RS01935 | -
MNXR135881_c5_r | MNXM1 + MNXM734941 + MNXM314 -> H2O + MNXM3446 | cytosol_5 | - | HLX47_RS00745 | -
MNXR135881_c5 | H2O + MNXM3446 -> MNXM1 + MNXM734941 + MNXM314 | cytosol_5 | - | HLX47_RS04650 or HLX47_RS04650 or HLX47_RS10145 | -
MNXR145469_c5_r | MNXM1 + MNXM734941 + MNXM236 -> H2O + MNXM34811 | cytosol_5 | - | HLX47_RS10960 | -
MNXR145469_c5 | H2O + MNXM34811 -> MNXM1 + MNXM734941 + MNXM236 | cytosol_5 | - | HLX47_RS12140 | -
MNXR100336_c5_r | MNXM1 + MNXM738702 + MNXM392 -> MNXM5 + MNXM732052 | cytosol_5 | - | HLX47_RS12600 | -
MNXR152672_c5 | MNXM5 + MNXM728726 -> MNXM738702 + MNXM727386 | cytosol_5 | - | HLX47_RS03345 or (HLX47_RS05195 and HLX47_RS10490) | -
MNXR152672_c5_r | MNXM738702 + MNXM727386 -> MNXM5 + MNXM728726 | cytosol_5 | - | HLX47_RS13345 | -
MNXR152663_c5 | MNXM5 + MNXM728567 -> MNXM738702 + MNXM728615 | cytosol_5 | - | HLX47_RS09080 or HLX47_RS09085 or (HLX47_RS05815 and HLX47_RS09330) or (HLX47_RS09070 and HLX47_RS05805 and HLX47_RS05810) | -
MNXR152663_c5_r | MNXM738702 + MNXM728615 -> MNXM5 + MNXM728567 | cytosol_5 | - | HLX47_RS05570 or (HLX47_RS06815 and HLX47_RS06235 and HLX47_RS03720 and HLX47_RS12765 and HLX47_RS01900 and HLX47_RS09820 and HLX47_RS06170) or (HLX47_RS05630 and HLX47_RS02120) | -
MNXR100734_c5 | MNXM5 + MNXM353 -> MNXM1 + MNXM738702 + MNXM361 | cytosol_5 | - | HLX47_RS02870 or HLX47_RS02875 | -
MNXR101146_c5_r | MNXM1 + MNXM66 + MNXM236 -> H2O + MNXM734212 | cytosol_5 | - | HLX47_RS10960 | -
MNXR101146_c5 | H2O + MNXM734212 -> MNXM1 + MNXM66 + MNXM236 | cytosol_5 | - | HLX47_RS09245 and HLX47_RS09240 and HLX47_RS01600 and HLX47_RS01050 | -
MNXR151354_c5_r | MNXM1 + MNXM1105999 + MNXM731834 -> H2O + MNXM1104008 | cytosol_5 | - | HLX47_RS01935 | -
MNXR151354_c5 | H2O + MNXM1104008 -> MNXM1 + MNXM1105999 + MNXM731834 | cytosol_5 | - | HLX47_RS11175 or HLX47_RS11685 | -
MNXR95804_c5 | MNXM1105999 -> MNXM1105998 | cytosol_5 | - | (HLX47_RS01355 and HLX47_RS06245) or (HLX47_RS01355 and HLX47_RS06245) or HLX47_RS06935 | -
MNXR95804_c5_r | MNXM1105998 -> MNXM1105999 | cytosol_5 | - | HLX47_RS04355 | -
MNXR135864_c5_r | 2 MNXM1 + MNXM66 + MNXM900 -> H2O + MNXM5464 | cytosol_5 | - | HLX47_RS07660 | -
MNXR135864_c5 | H2O + MNXM5464 -> 2 MNXM1 + MNXM66 + MNXM900 | cytosol_5 | - | HLX47_RS13345 | -
MNXR136196_c5_r | MNXM1 + MNXM733032 + MNXM8674 -> MNXM12742 + MNXM5258 | cytosol_5 | - | HLX47_RS07860 | -
MNXR136196_c5 | MNXM12742 + MNXM5258 -> MNXM1 + MNXM733032 + MNXM8674 | cytosol_5 | - | HLX47_RS05030 | -
MNXR188454_c5_r | MNXM1 + MNXM1102376 -> H2O + MNXM511 | cytosol_5 | - | HLX47_RS11560 or HLX47_RS02845 or HLX47_RS10785 | -